D-Glutamine and D-glutamate metabolism in Klebsiella aerogenes KCTC 2190
Subsystem of Enterobacter_aerogenes_KCTC_2190_SEED_model (auz107/DS_Lab), a genome-scale metabolic model of Klebsiella aerogenes KCTC 2190. It holds 3 reactions and 3 genes.
The model file names no subsystems; reactions are grouped by the subsystem or pathway that their identifiers have in BiGG, VMH, KEGG or MetaCyc, so a group may be only a fragment of its pathway.

- L-Glutamate ⇌ D-Glutamate in the cytosol_0. L-Glutamate racemase (EC 5.1.1.3), encoded by kb|g.55.peg.152.
- UDP-N-acetylmuramoyl-L-alanine + D-Glutamate + ATP → H+ + Phosphate + UDP-N-acetylmuramoyl-L-alanyl-D-glutamate + ADP in the cytosol_0. UDP-N-acetylmuramoyl-L-alanine:D-glutamate ligase(ADP-forming) (EC 6.3.2.9), encoded by kb|g.55.peg.1049.
- UDP-MurNAc + ATP + L-Alanine → UDP-N-acetylmuramoyl-L-alanine + H+ + Phosphate + ADP in the cytosol_0. UDP-N-acetylmuramate:L-alanine ligase (ADP-forming) (EC 6.3.2.8), encoded by kb|g.55.peg.1684.